Purine synthesis in Enterococcus faecalis B15725
Subsystem of AGORA2 Enterococcus faecalis B15725, a genome-scale metabolic model of Enterococcus faecalis B15725, version 2.01. It holds 11 reactions and 12 genes.

1. adenylsuccinate lyase (ADSL1r), EC 4.3.2.2
   N6-(1,2-Dicarboxyethyl)-AMP <=> AMP + Fumarate  (cytosol)
   Genes: Q93_RS06510
   Rhea 16856; KEGG R01083; MetaNetX MNXR95493

2. adenylosuccinate lyase (ADSL2r), EC 4.3.2.2
   (S)-2-[5-Amino-1-(5-phospho-D-ribosyl)imidazole-4-carboxamido]succinate <=> 5-Amino-1-(5-Phospho-D-ribosyl)imidazole-4-carboxamide + Fumarate  (cytosol)
   Genes: Q93_RS06510
   MetaNetX MNXR95494

3. Phosphoribosylaminoimidazolecarboxamide Formyltransferase (AICART), EC 2.1.2.3
   10-Formyltetrahydrofolate + 5-Amino-1-(5-Phospho-D-ribosyl)imidazole-4-carboxamide <=> 5-Formamido-1-(5-phospho-D-ribosyl)imidazole-4-carboxamide + 5,6,7,8-Tetrahydrofolate  (cytosol)
   Genes: 1151186.3.1437_12.peg
   Rhea 22195; KEGG R04560; MetaNetX MNXR95639

4. IMP Cyclohydrolase (IMPC), EC 2.1.2.3, 3.5.4.10
   H2O + IMP <=> 5-Formamido-1-(5-phospho-D-ribosyl)imidazole-4-carboxamide  (cytosol)
   Genes: 1151186.3.1437_12.peg
   Rhea 18448; KEGG R01127; MetaNetX MNXR100783

5. Glutamine Phosphoribosyldiphosphate Amidotransferase (GLUPRT), EC 2.4.2.14
   L-glutamine + H2O + 5-Phospho-alpha-D-ribose 1-diphosphate => L-glutamate + Diphosphate + 5-Phospho-beta-D-ribosylamine  (cytosol)
   Genes: 1151186.3.1440.peg
   Rhea 14908; KEGG R01072; MetaNetX MNXR100287

6. phosphoribosylglycinamide synthetase (PRAGS), EC 6.3.4.13
   ATP + Glycine + 5-Phospho-beta-D-ribosylamine => ADP + N1-(5-Phospho-D-ribosyl)glycinamide + H+ + phosphate  (cytosol)
   Genes: 1151186.3.1436.peg
   MetaNetX MNXR69784

7. phosphoribosylglycinamide formyltransferase, irreversible (GARFTi), EC 2.1.2.2
   10-Formyltetrahydrofolate + N1-(5-Phospho-D-ribosyl)glycinamide => N2-Formyl-N1-(5-phospho-D-ribosyl)glycinamide + H+ + 5,6,7,8-Tetrahydrofolate  (cytosol)
   Genes: 1151186.3.1438_3.peg
   MetaNetX MNXR2551

8. Phosphoribosylformylglycinamidine Synthase (PRFGS), EC 6.3.5.3
   ATP + N2-Formyl-N1-(5-phospho-D-ribosyl)glycinamide + L-glutamine + H2O => ADP + 2-(Formamido)-N1-(5-phospho-D-ribosyl)acetamidine + L-glutamate + H+ + phosphate  (cytosol)
   Genes: 1151186.3.1441_5.peg or 1151186.3.1442_6.peg or 1151186.3.1443_7.peg
   MetaNetX MNXR103165

9. phosphoribosylaminoimidazole synthase (PRAIS), EC 6.3.3.1
   ATP + 2-(Formamido)-N1-(5-phospho-D-ribosyl)acetamidine => ADP + 5-amino-1-(5-phospho-D-ribosyl)imidazole + 2 H+ + phosphate  (cytosol)
   Genes: 1151186.3.1439_8.peg
   MetaNetX MNXR103157

10. Phosphoribosylaminoimidazole carboxylase (AIRC4), EC 4.1.1.21
   5-amino-1-(5-phospho-D-ribosyl)imidazole + ATP + Bicarbonate => 5-amino-1-(5-phospho-D-ribosyl)imidazole-4-carboxylate + ADP + H+ + phosphate  (cytosol)
   Genes: 1151186.3.1445_15.peg or 1151186.3.476_15.peg
   MetaNetX MNXR79878

11. phosphoribosylaminoimidazolesuccinocarboxamide synthase (PRASCSi), EC 6.3.2.6
   5-amino-1-(5-phospho-D-ribosyl)imidazole-4-carboxylate + L-aspartate + ATP => (S)-2-[5-Amino-1-(5-phospho-D-ribosyl)imidazole-4-carboxamido]succinate + ADP + H+ + phosphate  (cytosol)
   Genes: 1151186.3.1444_10.peg
   MetaNetX MNXR103158

Genes: Q93_RS06510, 1151186.3.1437_12.peg, 1151186.3.1445_15.peg, 1151186.3.476_15.peg, 1151186.3.1438_3.peg, 1151186.3.1440.peg, 1151186.3.1436.peg, 1151186.3.1439_8.peg, 1151186.3.1444_10.peg, 1151186.3.1441_5.peg, 1151186.3.1442_6.peg, 1151186.3.1443_7.peg